AGORA2 Clostridium sp MSTE9, a genome-scale metabolic model of Clostridium sp MSTE9: subsystems with one or two reactions

Carbon fixation pathways in prokaryotes
- 3-hydroxypropanoyl-CoA(4-) <-> Water + acryloyl-CoA(4-) in the cytosol. 3-Hydroxypropionyl-CoA hydro-lyase, encoded by HMPREF1141_RS16100 or HMPREF1141_RS15195 or HMPREF1141_RS13445 or HMPREF1141_RS15870.

Drug metabolism
- Gemcitabine + Water + proton -> 2,2-Difluorodeoxyuridine + Ammonium in the cytosol. Cytidine Deaminase (Gemcitabine), encoded by 1105031.3.1493.peg.

Nucleotide sugar metabolism
- dTTP + D-Glucose 1-phosphate + proton -> dTDP-glucose(2-) + Diphosphate in the cytosol. Glucose-1-Phosphate Thymidylyltransferase (EC 2.7.7.24), encoded by HMPREF1141_RS05930.
- dTDP-glucose(2-) -> dTDP-4-dehydro-6-deoxy-alpha-D-glucose(2-) + Water in the cytosol. DTDPglucose 4, 6-Dehydratase (EC 4.2.1.46), encoded by HMPREF1141_RS05915 or HMPREF1141_RS05905.

Galactose metabolism
- D-Glucose 1-phosphate + proton + UTP <-> Diphosphate + UDPglucose in the cytosol. UTP-Glucose-1-Phosphate Uridylyltransferase (EC 2.7.7.9), encoded by HMPREF1141_RS09805.
- UDPglucose <-> UDP-D-galactose(2-) in the cytosol. UDPglucose 4-Epimerase (EC 5.1.3.2), encoded by HMPREF1141_RS08085.

tRNA Charging
- ATP + L-glutamate + tRNA (Glu) -> AMP + L-Glutamyl-tRNA(Glu) + Diphosphate in the cytosol. Glutamyl-tRNA synthetase (EC 6.1.1.17), encoded by HMPREF1141_RS10400.

Tetrahydrobiopterin metabolism
- GTP + Water -> 7,8-dihydroneopterin 3-triphosphate(4-) + Formate + proton in the cytosol. GTP Cyclohydrolase I (EC 3.5.4.16), encoded by HMPREF1141_RS01185.

Miscellaneous
- Carbon dioxide + Water <-> proton + Bicarbonate in the cytosol. Carboxylic Acid Dissociation (EC 4.2.1.1), no gene assigned.

Biosynthesis of siderophore group nonribosomal peptides
- Water + Isochorismate -> 2,3-Dihydro-2,3-dihydroxybenzoate + Pyruvate in the cytosol. isochorismatase (EC 3.3.2.1), encoded by HMPREF1141_RS01570.
- Isochorismate -> Pyruvate + Salicylic acid, o-Hydroxybenzoic acid in the cytosol. Isochorismate pyruvate-lyase (salicylate-forming) (EC 4.1.99.-), encoded by HMPREF1141_RS10740.

Squalene and cholesterol synthesis
- Isopentenyl diphosphate <-> Dimethylallyl diphosphate in the cytosol. Isopentenyl-Diphosphate D-Isomerase (EC 5.3.3.2), no gene assigned.

Nitrogen metabolism
- 16 ATP + 8 Reduced ferredoxin + 16 Water + 2 Nitrogen -> 16 ADP + 8 Oxidized ferredoxin + 2 Hydrogen + 12 proton + 4 Ammonium + 16 hydrogenphosphate in the cytosol. Nitrogenase (EC 1.19.6.1), encoded by HMPREF1141_RS12985.

Naphthalene degradation
- 2-Methylnaphthalene + Fumarate -> Naphthyl-2-methyl-succinic acid in the cytosol. Spore photoproduct lyase (EC 4.1.99.-), encoded by HMPREF1141_RS10740.
- Naphthyl-2-methyl-succinic acid + Succinyl-CoA <-> Naphthyl-2-methyl-succinyl-CoA + Succinate in the cytosol. Acetyl-CoA:acetoacetyl-CoA transferase, alpha subunit (EC 2.8.3.8) (EC 2.8.3.-), encoded by (HMPREF1141_RS03530 or HMPREF1141_RS07140 or HMPREF1141_RS15865) and unknown gene.

Unassigned
- proton + Oxaloacetate -> Carbon dioxide + Pyruvate in the cytosol. Oxaloacetate Decarboxylase (EC 1.1.1.38, 1.1.1.40, 4.1.1.-, 4.1.1.3), encoded by HMPREF1141_RS10530 or (HMPREF1141_RS14335 or HMPREF1141_RS00300).
- ATP + D-glycerate -> 3-Phospho-D-glycerate + ADP + proton in the cytosol. ATP:(R)-Glycerate 3-Phosphotransferase Ec:2.7.1.31, encoded by HMPREF1141_RS14725 or HMPREF1141_RS03050.

Oxidative phosphorylation
- Water + Diphosphate -> proton + 2 hydrogenphosphate in the cytosol. Inorganic Diphosphatase (EC 3.6.1.1), encoded by HMPREF1141_RS11305 or HMPREF1141_RS03200.

ROS detoxification
- 2 proton + 2 superoxide -> Hydrogen peroxide + O2 in the cytosol. Superoxide Dismutase (EC 1.15.1.1), encoded by (HMPREF1141_RS14835 or HMPREF1141_RS11495) or HMPREF1141_RS12640.
- Hydrogen peroxide + Reduced thioredoxin -> 2 Water + Oxidized thioredoxin in the cytosol. hydrogen peroxide reductase (thioredoxin) (EC 1.11.1.7), encoded by HMPREF1141_RS16535 or HMPREF1141_RS03010 or HMPREF1141_RS08375.

Others
- Water + Peptide-L-methionine + Oxidized thioredoxin <-> Peptide-L-methionine (R)-S-oxide + Reduced thioredoxin in the cytosol. Peptide-methionine thioredoxin-disulfide S-oxidoreductase, encoded by HMPREF1141_RS16265.